Aminobenzoate degradation in Gardnerella vaginalis
Subsystem of 2702.149 (emmamglass/bacterialvaginosis_interactions), a genome-scale metabolic model of Gardnerella vaginalis. It holds 4 reactions and 4 genes.
The model file names no subsystems; reactions are grouped by the subsystem or pathway that their identifiers have in BiGG, VMH, KEGG or MetaCyc, so a group may be only a fragment of its pathway.
Gene identifiers with a prefix, such as vei:Veis_0353, appear to be sequence matches in KEGG and can belong to other species.

1. nitrosobenzene:NADP+ oxidoreductase, EC 1.7.1.-
   Nitrobenzol + NADPH + H+ <=> Nitrosobenzene + H2O + NADP  (cytosol)
   Genes: ag:AAK26512

2. hydroxylaminobenzene:NADP+ oxidoreductase, EC 1.7.1.-
   NADPH + H+ + Nitrosobenzene <=> N-Hydroxyarylamine + NADP  (cytosol)
   Genes: ag:AAK26512

3. Acylamide aminohydrolase, EC 3.5.1.4
   Benzamide + H2O => Benzoate + NH3  (cytosol)
   Genes: vei:Veis_0353 or lagg:B0E33_10030

4. vanillin:NAD oxidoreductase, EC 1.2.1.67
   Vanillin + H2O + NAD <=> Vanillate + NADH + 2 H+  (cytosol)
   Genes: phr:C6569_00880

Genes: ag:AAK26512, vei:Veis_0353, lagg:B0E33_10030, phr:C6569_00880